blankName (saracardoso/Metabolic_Models): Transport reactions (part 13 of 21)
Organism: Homo sapiens
4034 reactions and 586 genes.

reaction | equation | compartment | EC | gene rule | PMID
MAR01937 | pregnenolone [cytosol] <-> pregnenolone [endoplasmic reticulum] | several | - | - | -
MAR01998 | cortisol [cytosol] <-> cortisol [endoplasmic reticulum] | several | - | - | -
MAR02039 | estrone [cytosol] <-> estrone [endoplasmic reticulum] | several | - | - | -
MAR02066 | estrone-2,3-quinone [cytosol] -> estrone-2,3-quinone [endoplasmic reticulum] | several | - | - | - Closed in the default model.
MAR02081 | estrone-3,4-quinone [cytosol] -> estrone-3,4-quinone [endoplasmic reticulum] | several | - | - | - Closed in the default model.
MAR02092 | 17beta-estradiol-3,4-quinone [cytosol] -> 17beta-estradiol-3,4-quinone [endoplasmic reticulum] | several | - | - | - Closed in the default model.
MAR02103 | 17beta-estradiol-2,3-quinone [cytosol] -> 17beta-estradiol-2,3-quinone [endoplasmic reticulum] | several | - | - | - Closed in the default model.
MAR02554 | leukotriene B5 [cytosol] <-> leukotriene B5 [endoplasmic reticulum] | several | - | - | -
MAR03953 | 6-phospho-D-gluconate [cytosol] -> 6-phospho-D-gluconate [endoplasmic reticulum] | several | - | - | - Closed in the default model.
MAR04846 | AMP [cytosol] + ATP [endoplasmic reticulum] <-> AMP [endoplasmic reticulum] + ATP [cytosol] | several | - | - | 14598172, 18406340, 9759482
MAR04856 | glucose-6-phosphate [cytosol] -> glucose-6-phosphate [endoplasmic reticulum] | several | - | GPI or SLC37A4 | 11879177, 12062448 Closed in the default model.
MAR04876 | ribose-5-phosphate [cytosol] <-> ribose-5-phosphate [endoplasmic reticulum] | several | - | - | -
MAR04877 | ribulose-5-phosphate [cytosol] <-> ribulose-5-phosphate [endoplasmic reticulum] | several | - | - | 16756494
MAR04878 | UDP-glucose [cytosol] -> UDP-glucose [endoplasmic reticulum] | several | - | - | 7050120 Closed in the default model.
MAR04883 | H2O [cytosol] -> H2O [endoplasmic reticulum] | several | - | - | 3888072, 4684694 Closed in the default model.
MAR04894 | O2 [cytosol] <-> O2 [endoplasmic reticulum] | several | - | - | -
MAR04906 | ADP [endoplasmic reticulum] + ATP [cytosol] -> ADP [cytosol] + ATP [endoplasmic reticulum] | several | - | NME1-NME2 or NME3 or NME4 or NME5 or NME7 or AK9 or NME6 or NME1 or NME2 | 1459, 18406340, 8132483, 14598172
MAR04913 | CoA [cytosol] -> CoA [endoplasmic reticulum] | several | - | - | 14598172 Closed in the default model.
MAR04917 | CO2 [cytosol] <-> CO2 [endoplasmic reticulum] | several | - | - | 3888072, 911815
MAR04941 | CMP [cytosol] <-> CMP [endoplasmic reticulum] | several | - | - | 7325681
MAR05012 | N-acetyl-D-mannosamine [endoplasmic reticulum] -> N-acetyl-D-mannosamine [extracellular] | several | - | - | -
MAR05205 | apoA1 [cytosol] -> apoA1 [endoplasmic reticulum] | several | - | - | 12006608
MAR05245 | VLDL [endoplasmic reticulum] -> VLDL [extracellular] | several | - | - | - Closed in the default model.
MAR00006 | VLDL -> 10385 TAG-VLDL pool + VLDL remnant | extracellular | 3.1.1.34, 3.1.1.23 | MGLL or ABHD12 or SDC1 or HSPG2 or ABHD6 or LPL or GPIHBP1 | - Closed in the default model.
MAR00007 | H2O + TAG-VLDL pool -> 1,2-diacylglycerol-VLDL pool + fatty acid-VLDL pool | extracellular | 3.1.1.34 | LPL | - Closed in the default model.
MAR00008 | 1,2-diacylglycerol-VLDL pool + H2O -> 1-acylglycerol-VLDL pool + fatty acid-VLDL pool | extracellular | 3.1.1.34 | LPL | - Closed in the default model.
MAR00009 | 1-acylglycerol-VLDL pool [extracellular] -> 1-acylglycerol-VLDL pool [cytosol] | several | - | - | - Closed in the default model.
MAR01728: Triacylglycerol Transport | TAG-VLDL pool [extracellular] -> TAG-VLDL pool [cytosol] | several | 3.1.6.2 | - | - Closed in the default model.
MAR07441: Export of Triglyceride | TAG-VLDL pool [cytosol] -> TAG-VLDL pool [extracellular] | several | - | - | - Closed in the default model.
MAR10041: TAG-VLDL pool transport (Cytosol to Endoplasmic reticulum) | TAG-VLDL pool [cytosol] -> TAG-VLDL pool [endoplasmic reticulum] | several | - | - | - Closed in the default model.
MAR05241 | VLDL remnant [extracellular] -> VLDL remnant [lysosome] | several | - | LDLR | -
MAR05342 | H+ [cytosol] + Pi [cytosol] -> H+ [endoplasmic reticulum] + Pi [endoplasmic reticulum] | several | - | SLC17A7 or SLC17A3 | 8691743 Closed in the default model.
MAR05347 | PPi [cytosol] <-> PPi [endoplasmic reticulum] | several | - | - | 3031070, 6253473
MAR05354 | CDP-choline [cytosol] -> CDP-choline [endoplasmic reticulum] | several | - | - | - Closed in the default model.
MAR06386 | glucose-6-phosphate [cytosol] + Pi [endoplasmic reticulum] -> glucose-6-phosphate [endoplasmic reticulum] + Pi [cytosol] | several | - | SLC37A4 | 12811562
MAR06387 | Na+ [cytosol] + Pi [cytosol] -> Na+ [endoplasmic reticulum] + Pi [endoplasmic reticulum] | several | - | - | 17466261 Closed in the default model.
MAR06388 | Pi [endoplasmic reticulum] + PPi [cytosol] -> Pi [cytosol] + PPi [endoplasmic reticulum] | several | - | - | 8691743 Closed in the default model.
MAR06425 | alpha-tocotrienol [cytosol] -> alpha-tocotrienol [endoplasmic reticulum] | several | - | - | - Closed in the default model.
MAR06430 | 13-carboxy-alpha-tocotrienol [endoplasmic reticulum] -> 13-carboxy-alpha-tocotrienol [cytosol] | several | - | - | - Closed in the default model.
MAR06431 | 13-carboxy-alpha-tocotrienol [cytosol] -> 13-carboxy-alpha-tocotrienol [mitochondria] | several | - | - | -
MAR06445 | 13-carboxy-gamma-tocotrienol [endoplasmic reticulum] -> 13-carboxy-gamma-tocotrienol [cytosol] | several | - | - | - Closed in the default model.
MAR06446 | 13-carboxy-gamma-tocotrienol [cytosol] -> 13-carboxy-gamma-tocotrienol [mitochondria] | several | - | - | - Closed in the default model.
MAR06463 | gamma-tocopherol [cytosol] -> gamma-tocopherol [endoplasmic reticulum] | several | - | - | - Closed in the default model.
MAR06468 | 13-carboxy-gamma-tocopherol [cytosol] -> 13-carboxy-gamma-tocopherol [endoplasmic reticulum] | several | - | - | - Closed in the default model.
MAR06475 | alpha-tocopherol [cytosol] -> alpha-tocopherol [endoplasmic reticulum] | several | - | - | - Closed in the default model.
MAR06480 | 13-carboxy-alpha-tocopherol [endoplasmic reticulum] -> 13-carboxy-alpha-tocopherol [cytosol] | several | - | - | - Closed in the default model.
MAR06481 | 13-carboxy-alpha-tocopherol [cytosol] -> 13-carboxy-alpha-tocopherol [mitochondria] | several | - | - | -
MAR07257 | dolichyl-phosphate [endoplasmic reticulum] -> dolichyl-phosphate [cytosol] | several | - | - | -
MAR07262 | dolichol [cytosol] -> dolichol [endoplasmic reticulum] | several | - | - | - Closed in the default model.
MAR07272 | dolichyl-phosphate-D-mannose [cytosol] -> dolichyl-phosphate-D-mannose [endoplasmic reticulum] | several | - | - | -
MAR07273 | G00006 [cytosol] -> G00006 [endoplasmic reticulum] | several | - | - | -
MAR07766 | SAM [cytosol] -> SAM [endoplasmic reticulum] | several | - | - | - Closed in the default model.
MAR07768 | SAH [cytosol] -> SAH [endoplasmic reticulum] | several | - | - | - Closed in the default model.
MAR07772 | NAD+ [endoplasmic reticulum] -> NAD+ [cytosol] | several | - | - | - Closed in the default model.
MAR07776 | NADH [cytosol] -> NADH [endoplasmic reticulum] | several | - | - | - Closed in the default model.
MAR07778 | NADP+ [endoplasmic reticulum] -> NADP+ [cytosol] | several | - | - | - Closed in the default model.
MAR07780 | NADPH [cytosol] -> NADPH [endoplasmic reticulum] | several | - | - | - Closed in the default model.
MAR07789 | FADH2 [cytosol] -> FADH2 [endoplasmic reticulum] | several | - | - | -
MAR07791 | FAD [endoplasmic reticulum] -> FAD [cytosol] | several | - | - | -
MAR07929 | 11-deoxycortisol [cytosol] -> 11-deoxycortisol [endoplasmic reticulum] | several | - | - | - Closed in the default model.
MAR07933 | 11-deoxycorticosterone [cytosol] -> 11-deoxycorticosterone [endoplasmic reticulum] | several | - | - | - Closed in the default model.
MAR07947 | pregnenolone sulfate [cytosol] -> pregnenolone sulfate [endoplasmic reticulum] | several | - | - | - Closed in the default model.
MAR07953 | dehydroepiandrosterone [cytosol] -> dehydroepiandrosterone [endoplasmic reticulum] | several | - | - | - Closed in the default model.
MAR07956 | testosterone [cytosol] -> testosterone [endoplasmic reticulum] | several | - | - | - Closed in the default model.
MAR07960 | 6beta-hydroxytestosterone [cytosol] -> 6beta-hydroxytestosterone [endoplasmic reticulum] | several | - | - | - Closed in the default model.
MAR07963 | estrone-glucuronide [cytosol] -> estrone-glucuronide [endoplasmic reticulum] | several | - | - | - Closed in the default model.
MAR07966 | androsterone-glucuronide [cytosol] <-> androsterone-glucuronide [endoplasmic reticulum] | several | - | - | -
MAR07969 | estradiol-17beta [cytosol] <-> estradiol-17beta [endoplasmic reticulum] | several | - | - | -
MAR07981 | etiocholan-3alpha-ol-17-one 3-glucuronide [cytosol] <-> etiocholan-3alpha-ol-17-one 3-glucuronide [endoplasmic reticulum] | several | - | - | -
MAR07983 | estriol [cytosol] <-> estriol [endoplasmic reticulum] | several | - | - | -
MAR07985 | 16-glucuronide-estriol [cytosol] -> 16-glucuronide-estriol [endoplasmic reticulum] | several | - | - | - Closed in the default model.
MAR07988 | 5-alpha-dihydrotestosterone [cytosol] -> 5-alpha-dihydrotestosterone [endoplasmic reticulum] | several | - | - | - Closed in the default model.
MAR07989 | 5alpha-dihydrotestosterone-glucuronide [cytosol] -> 5alpha-dihydrotestosterone-glucuronide [endoplasmic reticulum] | several | - | - | - Closed in the default model.
MAR08030 | N6,N6,N6-trimethyl-L-lysine [endoplasmic reticulum] -> N6,N6,N6-trimethyl-L-lysine [cytosol] | several | - | - | -
MAR10405: Transport of N6, N6, N6-Trimethyl-L-Lysine, Diffusion | N6,N6,N6-trimethyl-L-lysine [cytosol] <-> N6,N6,N6-trimethyl-L-lysine [extracellular] | several | - | - | -
MAR08058 | ebastine [cytosol] -> ebastine [endoplasmic reticulum] | several | - | - | - Closed in the default model.
MAR08060 | hydroxylated-ebastine [cytosol] -> hydroxylated-ebastine [endoplasmic reticulum] | several | - | - | - Closed in the default model.
MAR08234 | sphingosine-1-phosphate [cytosol] -> sphingosine-1-phosphate [endoplasmic reticulum] | several | - | - | - Closed in the default model.
MAR08236 | sphingosine [cytosol] -> sphingosine [endoplasmic reticulum] | several | - | - | - Closed in the default model.
MAR08239 | sphinganine-1-phosphate [cytosol] -> sphinganine-1-phosphate [endoplasmic reticulum] | several | - | - | - Closed in the default model.
MAR08347 | L-gulono-1,4-lactone [cytosol] -> L-gulono-1,4-lactone [endoplasmic reticulum] | several | - | - | - Closed in the default model.
MAR08350 | D-glucurono-6,3-lactone [cytosol] -> D-glucurono-6,3-lactone [endoplasmic reticulum] | several | - | - | - Closed in the default model.
MAR08351 | L-gulonate [endoplasmic reticulum] -> L-gulonate [cytosol] | several | - | - | -
MAR08358 | acetaldehyde [cytosol] <-> acetaldehyde [endoplasmic reticulum] | several | - | - | -
MAR08382 | glucosaminyl-acylphosphatidylinositol [cytosol] -> glucosaminyl-acylphosphatidylinositol [endoplasmic reticulum] | several | - | - | -
MAR08594 | androsterone [cytosol] -> androsterone [endoplasmic reticulum] | several | - | - | - Closed in the default model.
MAR08715 | retinoyl-glucuronide [endoplasmic reticulum] -> retinoyl-glucuronide [cytosol] | several | - | - | -
MAR08714 | retinoyl-glucuronide [cytosol] -> retinoyl-glucuronide [extracellular] | several | - | - | -
MAR08716 | 13-cis-retinoate [cytosol] -> 13-cis-retinoate [endoplasmic reticulum] | several | - | - | - Closed in the default model.
MAR08719 | 13-cis-retinoyl-glucuronide [endoplasmic reticulum] -> 13-cis-retinoyl-glucuronide [cytosol] | several | - | - | - Closed in the default model.
MAR08718 | 13-cis-retinoyl-glucuronide [cytosol] -> 13-cis-retinoyl-glucuronide [extracellular] | several | - | - | -
MAR08851 | testosterone glucuronide [cytosol] -> testosterone glucuronide [endoplasmic reticulum] | several | - | - | - Closed in the default model.
MAR08855 | thromboxane A2 [cytosol] <-> thromboxane A2 [endoplasmic reticulum] | several | - | - | -
MAR08906 | 4-hydroxy-17beta-estradiol [cytosol] -> 4-hydroxy-17beta-estradiol [endoplasmic reticulum] | several | - | - | - Closed in the default model.
MAR08919 | mannose [endoplasmic reticulum] -> mannose [cytosol] | several | - | - | -
MAR09625 | 1,2-diacylglycerol-LD-PE pool [endoplasmic reticulum] -> 1,2-diacylglycerol-LD-PE pool [cytosol] | several | - | - | -
MAR09626 | sulfate [endoplasmic reticulum] -> sulfate [cytosol] | several | - | - | - Closed in the default model.
MAR09627 | LacCer pool [endoplasmic reticulum] <-> LacCer pool [cytosol] | several | - | - | -
MAR09640 | LacCer pool [cytosol] <-> LacCer pool [extracellular] | several | - | - | -
MAR08202 | LacCer pool [cytosol] <-> LacCer pool [lysosome] | several | - | - | -
MAR08145 | LacCer pool [cytosol] <-> LacCer pool [Golgi apparatus] | several | - | - | -
MAR09628 | GSSG [endoplasmic reticulum] <-> GSSG [cytosol] | several | - | - | -
MAR11312: Oxidized Glutathione Irreversible Active Transport (Rbc) | ATP [cytosol] + GSSG [cytosol] + H2O [cytosol] -> ADP [cytosol] + GSSG [extracellular] + H+ [cytosol] + Pi [cytosol] | several | - | - | 21749716
MAR09629 | gpi_sig [endoplasmic reticulum] <-> gpi_sig [cytosol] | several | - | - | -
MAR09635 | gpi_sig [cytosol] <-> gpi_sig [extracellular] | several | - | - | -
MAR09630 | m3gacpail_prot heparan sulfate [endoplasmic reticulum] -> m3gacpail_prot heparan sulfate [cytosol] | several | - | - | - Closed in the default model.
MAR09658 | m3gacpail_prot heparan sulfate [cytosol] -> m3gacpail_prot heparan sulfate [extracellular] | several | - | - | - Closed in the default model.
MAR09631 | mem2emgacpail_prot heparan sulfate [endoplasmic reticulum] -> mem2emgacpail_prot heparan sulfate [cytosol] | several | - | - | - Closed in the default model.
MAR09663 | mem2emgacpail_prot heparan sulfate [cytosol] -> mem2emgacpail_prot heparan sulfate [extracellular] | several | - | - | - Closed in the default model.
MAR09632 | dem2emgacpail_prot heparan sulfate [endoplasmic reticulum] <-> dem2emgacpail_prot heparan sulfate [cytosol] | several | - | - | -
MAR09654 | dem2emgacpail_prot heparan sulfate [cytosol] <-> dem2emgacpail_prot heparan sulfate [extracellular] | several | - | - | -
MAR09633 | dgpi_prot heparan sulfate [endoplasmic reticulum] <-> dgpi_prot heparan sulfate [cytosol] | several | - | - | -
MAR09653 | dgpi_prot heparan sulfate [cytosol] <-> dgpi_prot heparan sulfate [extracellular] | several | - | - | -
MAR09634 | ethanolamine-phosphate [endoplasmic reticulum] -> ethanolamine-phosphate [cytosol] | several | - | - | - Closed in the default model.
MAR09827: Transport of Ethanolamine Phosphate | ethanolamine-phosphate [extracellular] <-> ethanolamine-phosphate [cytosol] | several | - | - | -
MAR09716 | deoxycholoyl-CoA [endoplasmic reticulum] -> deoxycholoyl-CoA [cytosol] | several | - | - | - Closed in the default model.
MAR09724 | phosphatidate-LD-PC pool [endoplasmic reticulum] -> phosphatidate-LD-PC pool [cytosol] | several | - | - | - Closed in the default model.
MAR09732 | glycophosphatidylinositol-(GPI)-anchored-protein-precursor [endoplasmic reticulum] <-> glycophosphatidylinositol-(GPI)-anchored-protein-precursor [cytosol] | several | - | - | -
MAR09731 | glycophosphatidylinositol-(GPI)-anchored-protein-precursor [cytosol] <-> glycophosphatidylinositol-(GPI)-anchored-protein-precursor [extracellular] | several | - | - | -
MAR00038: 10-Formyltetrahydrofolate Mitochondrial Transport via Diffusion | 10-formyl-THF [cytosol] <-> 10-formyl-THF [mitochondria] | several | - | - | 11375437
MAR00052: 5-Hydroxy-L-Tryptophan Secretion via Secretory Vesicle (ATP Driven) | 5-hydroxy-L-tryptophan [cytosol] + ATP [cytosol] + H2O [cytosol] -> 5-hydroxy-L-tryptophan [extracellular] + ADP [cytosol] + H+ [cytosol] + Pi [cytosol] | several | 1.13.11.52 | SLC18A1 or SLC18A2 | 12827358, 15383652 Closed in the default model.
MAR00054: Cholesterol Precursor Intracellular Transport | provitamin D3 [endoplasmic reticulum] <-> provitamin D3 [cytosol] | several | - | - | -
MAR09988: Transport of Cholesta-5, 7-Dien-3Beta-Ol, Active Transport | ATP [cytosol] + H2O [cytosol] + provitamin D3 [cytosol] -> ADP [cytosol] + H+ [cytosol] + Pi [cytosol] + provitamin D3 [extracellular] | several | 3.1.1.4 | - | - Closed in the default model.
MAR09989: Transport of Cholesta-5, 7-Dien-3Beta-Ol, Diffusion | provitamin D3 [cytosol] <-> provitamin D3 [extracellular] | several | 3.1.1.4 | - | -
MAR00057: Acetyl Coenzyme A Transport | acetyl-CoA [cytosol] <-> acetyl-CoA [endoplasmic reticulum] | several | - | SLC33A1 | -
MAR00063: Fatty Acid Intracellular Transport | (7Z,10Z,13Z,16Z)-docosatetraenoyl-CoA [cytosol] <-> (7Z,10Z,13Z,16Z)-docosatetraenoyl-CoA [peroxisome] | several | - | - | -
MAR00065: Adrenaline Secretion via Secretory Vesicle (ATP Driven) | adrenaline [cytosol] + ATP [cytosol] + H2O [cytosol] -> ADP [cytosol] + adrenaline [extracellular] + H+ [cytosol] + Pi [cytosol] | several | - | SLC18A1 or SLC18A2 | 12827358, 15383652 Closed in the default model.
MAR00080: V-Type ATPase, H+ Transporting, Lysosomal | ATP [cytosol] + H2O [cytosol] -> ADP [cytosol] + H+ [lysosome] + Pi [cytosol] | several | 3.6.3.14 | ((ATP6V0A4 and ATP6V0E1 and ATP6V0B and ATP6V0D2 and ATP6V0C) or (ATP6V0E1 and ATP6V0B and ATP6V0D2 and ATP6V0A2 and ATP6V0C) or (ATP6V0A4 and ATP6V0E1 and ATP6V0B and ATP6V0D1 and ATP6V0C) or (ATP6V0A1 and ATP6V0E1 and ATP6V0B and ATP6V0D2 and ATP6V0C) or (ATP6V0A1 and ATP6V0E1 and ATP6V0B and ATP6V0D1 and ATP6V0C) or (TCIRG1 and ATP6V0E1 and ATP6V0B and ATP6V0D1 and ATP6V0C) or (ATP6V0E1 and ATP6V0B and ATP6V0D1 and ATP6V0A2 and ATP6V0C) or (TCIRG1 and ATP6V0E1 and ATP6V0B and ATP6V0D2 and ATP6V0C)) and ((ATP6V1H and ATP6V1D and ATP6V1A and ATP6V1F and ATP6V1G1 and ATP6V1B2 and ATP6V1C1 and ATP6V1E2) or (ATP6V1H and ATP6V1D and ATP6V1A and ATP6V1B1 and ATP6V1F and ATP6V1G1 and ATP6V1C1 and ATP6V1E2) or (ATP6V1H and ATP6V1D and ATP6V1A and ATP6V1F and ATP6V1G1 and ATP6V1C2 and ATP6V1B2 and ATP6V1E2) or (ATP6V1H and ATP6V1D and ATP6V1A and ATP6V1F and ATP6V1E1 and ATP6V1G1 and ATP6V1B2 and ATP6V1C1) or (ATP6V1H and ATP6V1D and ATP6V1A and ATP6V1B1 and ATP6V1F and ATP6V1E1 and ATP6V1G1 and ATP6V1C1) or (ATP6V1H and ATP6V1D and ATP6V1A and ATP6V1F and ATP6V1B2 and ATP6V1C1 and ATP6V1G2 and ATP6V1E2) or (ATP6V1H and ATP6V1D and ATP6V1A and ATP6V1F and ATP6V1C2 and ATP6V1B2 and ATP6V1G2 and ATP6V1E2) or (ATP6V1H and ATP6V1D and ATP6V1A and ATP6V1F and ATP6V1E1 and ATP6V1B2 and ATP6V1C1 and ATP6V1G2) or (ATP6V1H and ATP6V1D and ATP6V1A and ATP6V1B1 and ATP6V1F and ATP6V1E1 and ATP6V1G3 and ATP6V1C1) or (ATP6V1H and ATP6V1D and ATP6V1A and ATP6V1F and ATP6V1C2 and ATP6V1B2 and ATP6V1G3 and ATP6V1E2) or (ATP6V1H and ATP6V1D and ATP6V1A and ATP6V1B1 and ATP6V1F and ATP6V1E1 and ATP6V1C2 and ATP6V1G2) or (ATP6V1H and ATP6V1D and ATP6V1A and ATP6V1B1 and ATP6V1F and ATP6V1C2 and ATP6V1G2 and ATP6V1E2) or (ATP6V1H and ATP6V1D and ATP6V1A and ATP6V1B1 and ATP6V1F and ATP6V1E1 and ATP6V1C1 and ATP6V1G2) or (ATP6V1H and ATP6V1D and ATP6V1A and ATP6V1F and ATP6V1B2 and ATP6V1G3 and ATP6V1C1 and ATP6V1E2) or (ATP6V1H and ATP6V1D and ATP6V1A and ATP6V1F and ATP6V1E1 and ATP6V1B2 and ATP6V1G3 and ATP6V1C1) or (ATP6V1H and ATP6V1D and ATP6V1A and ATP6V1B1 and ATP6V1F and ATP6V1C1 and ATP6V1G2 and ATP6V1E2) or (ATP6V1H and ATP6V1D and ATP6V1A and ATP6V1B1 and ATP6V1F and ATP6V1G3 and ATP6V1C1 and ATP6V1E2) or (ATP6V1H and ATP6V1D and ATP6V1A and ATP6V1F and ATP6V1E1 and ATP6V1C2 and ATP6V1B2 and ATP6V1G3) or (ATP6V1H and ATP6V1D and ATP6V1A and ATP6V1F and ATP6V1E1 and ATP6V1C2 and ATP6V1B2 and ATP6V1G2) or (ATP6V1H and ATP6V1D and ATP6V1A and ATP6V1B1 and ATP6V1F and ATP6V1E1 and ATP6V1C2 and ATP6V1G3) or (ATP6V1H and ATP6V1D and ATP6V1A and ATP6V1B1 and ATP6V1F and ATP6V1C2 and ATP6V1G3 and ATP6V1E2) or (ATP6V1H and ATP6V1D and ATP6V1A and ATP6V1B1 and ATP6V1F and ATP6V1G1 and ATP6V1C2 and ATP6V1E2) or (ATP6V1H and ATP6V1D and ATP6V1A and ATP6V1B1 and ATP6V1F and ATP6V1E1 and ATP6V1G1 and ATP6V1C2) or (ATP6V1H and ATP6V1D and ATP6V1A and ATP6V1F and ATP6V1E1 and ATP6V1G1 and ATP6V1C2 and ATP6V1B2)) | 10224039, 12628346
MAR00099: Benzoate Transport (Diffusion) | benzoate [extracellular] <-> benzoate [cytosol] | several | 3.5.1.6 | - | -
MAR00100: Benzene Transporter, Endoplasmic Reticulum | benzoate [cytosol] -> benzoate [endoplasmic reticulum] | several | - | - | - Closed in the default model.
MAR11297: Intracellular Transport of Benzoate | benzoate [cytosol] <-> benzoate [mitochondria] | several | - | - | -
MAR00120: Intracellular Transport | CDP-diacylglycerol-LD-PI pool [cytosol] -> CDP-diacylglycerol-LD-PI pool [mitochondria] | several | 1.1.1.197 | - | - Closed in the default model.
MAR00127: Fatty Acid Intracellular Transport | (7Z,10Z,13Z,16Z,19Z)-docosapentaenoyl-CoA [cytosol] <-> (7Z,10Z,13Z,16Z,19Z)-docosapentaenoyl-CoA [peroxisome] | several | - | - | -
MAR00136: Crmp Hs Transport | ceramide-1P pool [cytosol] -> ceramide-1P pool [extracellular] | several | 2.7.7.15 | - | 15585321 Closed in the default model.
MAR00138: Carnitine Transport Peroxisome to Mitochondria | 4,8-dimethylnonanoylcarnitine [peroxisome] <-> 4,8-dimethylnonanoylcarnitine [mitochondria] | several | - | - | 12814641, 15464416
MAR00220: Bile Acid Intracellular Transport | glycochenodeoxycholate [peroxisome] <-> glycochenodeoxycholate [cytosol] | several | 1.14.19.1 | - | -
MAR01859 | glycochenodeoxycholate [cytosol] + lepidimoide [cytosol] -> glycochenodeoxycholate [extracellular] + lepidimoide [extracellular] | several | - | - | - Closed in the default model.
MAR00219: Bile Acid Intracellular Transport | glycochenodeoxycholate [extracellular] <-> glycochenodeoxycholate [cytosol] | several | 1.14.19.1 | - | -
MAR00229: Dihydrofolate Reversible Mitochondrial Transport | dihydrofolate [cytosol] -> dihydrofolate [mitochondria] | several | 2.8.2.2 | - | 11375437 Closed in the default model.
MAR01051: Lipid, Flip-Flop Intracellular Transport | farnesyl-PP [peroxisome] -> farnesyl-PP [cytosol] | several | 6.3.2.17 | - | 12840657 Closed in the default model.
MAR08970: Transport of Farnesyl Diphosphate into the Endoplasmic Reticulum | farnesyl-PP [cytosol] <-> farnesyl-PP [endoplasmic reticulum] | several | - | - | -
MAR01052: Lipid, Flip-Flop Intracellular Transport | farnesyl-PP [peroxisome] <-> farnesyl-PP [endoplasmic reticulum] | several | 6.3.2.17 | - | 12121718, 12840657, 14713247
MAR01056: Blood Group Intracellular Transport | Ley Glycolipid [extracellular] -> Ley Glycolipid [cytosol] | several | - | - | - Closed in the default model.
MAR01060: Blood Group Intracellular Transport | Ley Glycolipid [Golgi apparatus] -> Ley Glycolipid [cytosol] | several | - | - | - Closed in the default model.
MAR01076: Blood Group Intracellular Transport | Leb Glycolipid [extracellular] -> Leb Glycolipid [cytosol] | several | - | - | - Closed in the default model.
MAR01078: Blood Group Intracellular Transport | Leb Glycolipid [Golgi apparatus] -> Leb Glycolipid [cytosol] | several | 3.2.1.51 | - | - Closed in the default model.
MAR01348: Transport of Galactosyl Glucosyl Ceramide | Galactosyl Glucosyl Ceramide [cytosol] <-> Galactosyl Glucosyl Ceramide [Golgi apparatus] | several | 3.2.1.23 | - | -
MAR01349: Transport of Galactosyl Glucosyl Ceramide | Galactosyl Glucosyl Ceramide [cytosol] <-> Galactosyl Glucosyl Ceramide [lysosome] | several | 3.2.1.23 | - | -
MAR01368: Bile Acid Intracellular Transport | glycocholate [peroxisome] -> glycocholate [cytosol] | several | - | - | - Closed in the default model.
MAR01852 | glycocholate [cytosol] + lepidimoide [cytosol] -> glycocholate [extracellular] + lepidimoide [extracellular] | several | - | SLC10A1 | 15975683 Closed in the default model.
MAR08879 | glycocholate [extracellular] + HCO3- [cytosol] -> glycocholate [cytosol] + HCO3- [extracellular] | several | - | SLCO1A2 or SLCO1B3 or SLCO1B1 | - Closed in the default model.
MAR01354: Bile Acid Intracellular Transport | glycocholate [extracellular] <-> glycocholate [cytosol] | several | 2.4.1.88 | - | -
MAR01369: Transport of Guanosine-5'-Diphosphate | GDP [cytosol] -> GDP [Golgi apparatus] | several | 2.1.2.10 | - | - Closed in the default model.
MAR01385: Secretion of L-Glycerate | (S)-Glycerate [cytosol] -> (S)-Glycerate [extracellular] | several | 1.2.3.5 | - | 9604805
MAR01438: Transport of Trans-Hexadec-2-Enoyl Coenzyme A | (2E)-hexadecenoyl-CoA [cytosol] -> (2E)-hexadecenoyl-CoA [peroxisome] | several | - | - | - Closed in the default model.
MAR01444: H+/K+ Gastric/Non-Gastric P-ATPase And ABC ATPase | ATP [cytosol] + H2O [cytosol] + K+ [extracellular] -> ADP [cytosol] + H+ [extracellular] + K+ [cytosol] + Pi [cytosol] | several | 3.6.3.10 | ATP4A and ATP4B | 2160952, 7900835 Closed in the default model.
MAR01447: Hydroxymethylglutaryl Coenzyme A Reversible Peroxisomal Transport | HMG-CoA [cytosol] -> HMG-CoA [peroxisome] | several | - | - | 14713247 Closed in the default model.
MAR01461: H Transporter, Endoplasmic Reticulum | H+ [cytosol] <-> H+ [endoplasmic reticulum] | several | - | - | -
MAR01462: H Transporter, Peroxisome | H+ [cytosol] <-> H+ [peroxisome] | several | - | - | -
MAR01476: Lactose Transport from Golgi to Extracellular (Via Vesicle) | lactose [Golgi apparatus] -> lactose [extracellular] | several | 1.14.13.9 | - | - Closed in the default model.
MAR01483: Transport of Lipoate  via Sodium Symport | ATP [cytosol] + H2O [cytosol] + lipoic acid [extracellular] + Na+ [extracellular] -> ADP [cytosol] + H+ [cytosol] + lipoic acid [cytosol] + Na+ [cytosol] + Pi [cytosol] | several | - | SLC5A6 | 10329687, 10334869, 12646417, 15561972, 9516450 Closed in the default model.
MAR01499: Lysophosphatidylcholine Transport | 2-lysolecithin pool [extracellular] <-> 2-lysolecithin pool [cytosol] | several | - | - | 9430701
MAR01514: Monoacylglycerol 2 Transport | 1-acylglycerol-3P pool [extracellular] <-> 1-acylglycerol-3P pool [cytosol] | several | 1.2.1.5 | - | 10344773
MAR01527: Sodium Transport (Uniport) | Na+ [extracellular] -> Na+ [cytosol] | several | - | SLC5A1 or SLC5A5 or SLC5A3 | 10893432, 11024018, 11034615, 12679487, 12748858, 1372904, 15546855, 2490366, 7537337, 7789985, 8063771, 8559252, 8806637, 9341168 Closed in the default model.
MAR01528: Sodium/Ammonium Proton Antiporter | Na+ [cytosol] + NH4+ [extracellular] -> Na+ [extracellular] + NH4+ [cytosol] | several | - | SLC9A3 or SLC9A1 or SLC9A2 | 10444453, 12845533, 2536298, 2581505, 7631746, 8199403, 8595899 Closed in the default model.
MAR01534: Transport of Ammonium ion via Proton Antiport | H+ [extracellular] + NH4+ [cytosol] -> H+ [cytosol] + NH4+ [extracellular] | several | 2.7.4.6 | RHAG or RHBG | 10444453, 11024028, 12920597, 1417776, 14966114, 15284342, 8595899 Closed in the default model.
MAR01561: Fatty Acid Intracellular Transport | octanoyl-CoA [cytosol] <-> octanoyl-CoA [peroxisome] | several | - | - | -
MAR01566: Oxalate Transport Out of Peroxisome | oxalate [peroxisome] -> oxalate [cytosol] | several | 4.1.1.23 | - | 15240345 Closed in the default model.
MAR01582: Phosphatidate Transport, Nuclear | phosphatidate-LD-TAG pool [cytosol] -> phosphatidate-LD-TAG pool [nucleus] | several | - | - | - Closed in the default model.
MAR01583: Phosphatidylcholine Flippase | ATP [cytosol] + H2O [cytosol] + PC-LD pool [mitochondria] -> ADP [cytosol] + H+ [cytosol] + PC-LD pool [cytosol] + Pi [cytosol] | several | 3.6.3.1 | ATP10A | 10856717, 11353404 Closed in the default model.
MAR00476 | ATP [cytosol] + H2O [cytosol] + PC-LD pool [cytosol] -> ADP [cytosol] + H+ [cytosol] + PC-LD pool [extracellular] + Pi [cytosol] | several | - | ABCB4 or ABCA1 | 16858612 Closed in the default model.
MAR00734 | PC-LD pool [cytosol] <-> PC-LD pool [Golgi apparatus] | several | - | - | -
MAR07158: Transport of Phosphatidylcholine | PC-LD pool [cytosol] -> PC-LD pool [extracellular] | several | - | - | -
MAR12096: Phosphatidylcholine Scramblase | PC-LD pool [cytosol] -> PC-LD pool [nucleus] | several | - | - | - Closed in the default model.
MAR01617: Fatty Acid Transport via Diffusion | Phytanate [extracellular] <-> Phytanate [cytosol] | several | 1.14.99.1 | - | -
MAR01621: Phosphate Transport, Endoplasmic Reticulum | Pi [endoplasmic reticulum] <-> Pi [cytosol] | several | - | SLC37A4 | 11879177
MAR01626: Phosphate Transporter, Peroxisome | Pi [cytosol] <-> Pi [peroxisome] | several | 2.4.1.198 | - | -
MAR01645: Transport of Pristanal, Peroxisomal | 2(S)-pristanal [peroxisome] <-> 2(S)-pristanal [cytosol] | several | - | - | -
MAR01648: Transport of Pristanic Acid, Peroxisomal | pristanic acid [peroxisome] -> pristanic acid [cytosol] | several | 1.13.11.27 | - | - Closed in the default model.
MAR11966: Transport (ATP-Dependent) into Extracellular Space | ATP [cytosol] + H2O [cytosol] + pristanic acid [cytosol] -> ADP [cytosol] + H+ [cytosol] + Pi [cytosol] + pristanic acid [extracellular] | several | - | - | 9831619, 5555776, 23104810
MAR01698: Fatty Acid Retinol Efflux | retinyl-ester [cytosol] -> retinyl-ester [extracellular] | several | - | - | 1503811
MAR01705: Fatty Acid Retinol Efflux (9-Cis) | Fatty Acid 9-Cis-Retinol [cytosol] -> Fatty Acid 9-Cis-Retinol [extracellular] | several | - | - | 1503811 Closed in the default model.
MAR01712: Ser/Thr Transport (from Golgi to Lysosome) | Protein-Linked Serine Or Threonine Residue (O-Glycosylation Site) [Golgi apparatus] -> Protein-Linked Serine Or Threonine Residue (O-Glycosylation Site) [lysosome] | several | - | - | 10811962, 11161786 Closed in the default model.
MAR01732: Bile Acid Intracellular Transport | taurocholate [peroxisome] -> taurocholate [cytosol] | several | 3.2.1.26 | - | - Closed in the default model.
MAR01734: Bile Acid Intracellular Transport | taurochenodeoxycholate [peroxisome] -> taurochenodeoxycholate [cytosol] | several | - | - | - Closed in the default model.
MAR01789: Thiamine Diphosphate Transport in via Anion Antiport, Mitochondria | 2 H2O [mitochondria] + thiamin-PP [cytosol] -> 2 H2O [cytosol] + thiamin-PP [mitochondria] | several | - | - | 12014993 Closed in the default model.
MAR01793: Thiamine Triphosphate Transport in via Anion Antiport | 3 H2O [extracellular] + thiamin-PPP [cytosol] -> 3 H2O [cytosol] + thiamin-PPP [extracellular] | several | - | SLC19A1 | 10542220, 14770311
MAR01795: Fatty Acid Intracellular Transport | (5Z,8Z,11Z,14Z,17Z)-eicosapentaenoyl-CoA [cytosol] <-> (5Z,8Z,11Z,14Z,17Z)-eicosapentaenoyl-CoA [peroxisome] | several | - | - | -
MAR01824: 27 Hydroxy Cholesterol Transport | 26-hydroxycholesterol [endoplasmic reticulum] -> 26-hydroxycholesterol [mitochondria] | several | - | - | - Closed in the default model.
MAR10455: Transport of 26-Hydroxycholesterol, Intracellular | 26-hydroxycholesterol [mitochondria] -> 26-hydroxycholesterol [cytosol] | several | - | - | - Closed in the default model.
MAR11880: Transport of 26-Hydroxycholesterol, Extracellular Space, within Lipoproteins | 26-hydroxycholesterol [cytosol] -> 26-hydroxycholesterol [extracellular] | several | - | - | 10998465
MAR01829: 24 Trihydroxy Cholesterol Transport | cholest-5-ene-3beta,7alpha,24(S)-triol [endoplasmic reticulum] -> cholest-5-ene-3beta,7alpha,24(S)-triol [cytosol] | several | 6.2.1.7 | - | - Closed in the default model.
MAR01849: 24 Trihydroxy Cholesterol Transport | cholest-5-ene-3beta,7alpha,24(S)-triol [cytosol] -> cholest-5-ene-3beta,7alpha,24(S)-triol [extracellular] | several | 6.2.1.7 | - | - Closed in the default model.
MAR01851: 25 Trihydroxy Cholesterol Transport | cholest-5-ene-3beta,7alpha,25-triol [endoplasmic reticulum] -> cholest-5-ene-3beta,7alpha,25-triol [cytosol] | several | 6.2.1.7 | - | - Closed in the default model.
MAR01856: 25 Trihydroxy Cholesterol Transport | cholest-5-ene-3beta,7alpha,25-triol [cytosol] -> cholest-5-ene-3beta,7alpha,25-triol [extracellular] | several | 6.2.1.7 | - | - Closed in the default model.
MAR01858: 27 Trihydroxy Cholesterol Transport | cholest-5-ene-3beta,7alpha,27-triol [endoplasmic reticulum] -> cholest-5-ene-3beta,7alpha,27-triol [cytosol] | several | - | - | - Closed in the default model.
MAR01860: 27 Trihydroxy Cholesterol Transport | cholest-5-ene-3beta,7alpha,27-triol [cytosol] -> cholest-5-ene-3beta,7alpha,27-triol [extracellular] | several | - | - | - Closed in the default model.
MAR02223: Transport Reaction | arachidonate [lysosome] -> arachidonate [endoplasmic reticulum] | several | - | - | 11023036, 12739169, 12856180, 12883891, 1554704, 18021224, 4553030, 793184, 8725559, 8781017
MAR02224: Transport Reaction | palmitate [lysosome] -> palmitate [endoplasmic reticulum] | several | - | - | 11023036, 12739169, 12856180, 12883891, 1554704, 18021224, 4553030, 793184, 8725559, 8781017 Closed in the default model.
MAR02272: Solute Carrier Family 27 (Fatty Acid Transporter), Member 5 Tcdb:4.C.1.1.5 Tcdb:4.C.1.1.8 | stearidonic acid [lysosome] -> stearidonic acid [endoplasmic reticulum] | several | - | SLC27A5 | 11023036, 12739169, 12856180, 12883891, 1554704, 18021224, 4553030, 793184, 8725559, 8781017 Closed in the default model.
MAR02273: Vesicular Transport | linoleate [lysosome] -> linoleate [endoplasmic reticulum] | several | - | - | 11023036, 12739169, 12856180, 12883891, 1554704, 18021224, 4553030, 793184, 8725559, 8781017
MAR02275: Postulated Transport Reaction | choloyl-CoA [endoplasmic reticulum] -> choloyl-CoA [cytosol] | several | - | - | 10884298, 6469982 Closed in the default model.
MAR01656 | choloyl-CoA [cytosol] <-> choloyl-CoA [peroxisome] | several | - | - | 10884298, 6469982
MAR07758 | choloyl-CoA [cytosol] + H+ [inner mitochondria] -> choloyl-CoA [mitochondria] + H+ [mitochondria] | several | - | DBI | -
MAR02283: Postulated Transport Reaction | 25(R)DHCA-CoA [endoplasmic reticulum] + ATP [endoplasmic reticulum] + H2O [endoplasmic reticulum] -> 25(R)DHCA-CoA [peroxisome] + ADP [endoplasmic reticulum] + H+ [endoplasmic reticulum] + Pi [endoplasmic reticulum] | several | - | - | 12543708, 17034878 Closed in the default model.
MAR02290: Vesicular Transport | ATP [peroxisome] + H2O [peroxisome] + taurocholate [peroxisome] -> ADP [peroxisome] + H+ [peroxisome] + Pi [peroxisome] + taurocholate [extracellular] | several | - | - | 12663868, 14716480, 15209530, 15297262, 1599411, 17416343, 9068608
MAR02298: Vesicular Transport | ATP [peroxisome] + H2O [peroxisome] + taurochenodeoxycholate [peroxisome] -> ADP [peroxisome] + H+ [peroxisome] + Pi [peroxisome] + taurochenodeoxycholate [extracellular] | several | - | - | 15297262, 17416343
MAR02316: Vesicular Transport | gamma-linolenate [lysosome] -> gamma-linolenate [endoplasmic reticulum] | several | 3.1.1.13 | - | 11023036, 12739169, 12856180, 12883891, 1554704, 18021224, 4553030, 793184, 8725559, 8781017 Closed in the default model.
MAR02318: Vesicular Transport | oleate [lysosome] -> oleate [endoplasmic reticulum] | several | 3.1.1.13 | - | 11023036, 12739169, 12856180, 12883891, 1554704, 18021224, 4553030, 793184, 8725559, 8781017 Closed in the default model.
MAR02320: Vesicular Transport | palmitolate [lysosome] -> palmitolate [endoplasmic reticulum] | several | 3.1.1.13 | - | 11023036, 12739169, 12856180, 12883891, 1554704, 18021224, 4553030, 793184, 8725559, 8781017 Closed in the default model.
MAR02333: Vesicular Transport | linolenate [lysosome] -> linolenate [endoplasmic reticulum] | several | - | - | 11023036, 12739169, 12856180, 12883891, 1554704, 18021224, 4553030, 793184, 8725559, 8781017
MAR02335: Vesicular Transport | dihomo-gamma-linolenate [lysosome] -> dihomo-gamma-linolenate [endoplasmic reticulum] | several | - | - | 11023036, 12739169, 12856180, 12883891, 1554704, 18021224, 4553030, 793184, 8725559, 8781017
MAR02346: Free Diffusion | formaldehyde [extracellular] <-> formaldehyde [cytosol] | several | 4.2.1.1 | - | 10938543, 11493685, 12713833, 12747791, 14640555, 17259996, 17504134, 17826101, 7011879, 7672338
MAR08532 | formaldehyde [cytosol] -> formaldehyde [mitochondria] | several | - | - | - Closed in the default model.
MAR03867 | formaldehyde [cytosol] -> formaldehyde [peroxisome] | several | - | - | - Closed in the default model.
MAR08531 | formaldehyde [cytosol] -> formaldehyde [lysosome] | several | - | - | - Closed in the default model.
MAR02351: Facilitated Diffusion | Pi [cytosol] -> Pi [extracellular] | several | 4.2.1.1 | - | 10938543, 11493685, 12713833, 12747791, 14640555, 17259996, 17504134, 17826101, 7011879, 7672338 Closed in the default model.
MAR02379: Postulated Transport Reaction | palmitoleoyl-CoA [cytosol] <-> palmitoleoyl-CoA [mitochondria] | several | 2.3.1.86 | - | -
MAR02479: Utilized Transport | gamma-linolenoyl-CoA [cytosol] <-> gamma-linolenoyl-CoA [endoplasmic reticulum] | several | - | - | 10049700, 10574970, 11389679, 11557028, 11564694, 12824232, 12930836, 14574404, 16288981, 911815
MAR02481: Utilized Transport | dihomo-gamma-linolenoyl-CoA [cytosol] <-> dihomo-gamma-linolenoyl-CoA [endoplasmic reticulum] | several | - | - | 10049700, 10574970, 11389679, 11557028, 11564694, 12824232, 12930836, 14574404, 16288981, 911815